Cardiolipin Biosynthesis CL(10:0/i-15:0/a-17:0/25:0) (SMP0181520, PW183212)

Organism: Homo sapiens
Category: Metabolite Pathway / Metabolic

Description:
Cardiolipin (CL) is an important component of the inner mitochondrial membrane where it constitutes about 20% of the total lipid composition. It is essential for the optimal function of numerous enzymes that are involved in mitochondrial energy metabolism (Wikipedia). Cardiolipin biosynthesis occurs mainly in the mitochondria, but there also exists an alternative synthesis route for CDP-diacylglycerol that takes place in the endoplasmic reticulum. This second route may supplement this pathway. All membrane-localized enzymes are coloured dark green in the image. First, dihydroxyacetone phosphate (or glycerone phosphate) from glycolysis is used by the cytosolic enzyme glycerol-3-phosphate dehydrogenase [NAD(+)] to synthesize sn-glycerol 3-phosphate. Second, the mitochondrial outer membrane enzyme glycerol-3-phosphate acyltransferase esterifies an acyl-group to the sn-1 position of sn-glycerol 3-phosphate to form 1-acyl-sn-glycerol 3-phosphate (lysophosphatidic acid or LPA). Third, the enzyme 1-acyl-sn-glycerol-3-phosphate acyltransferase converts LPA into phosphatidic acid (PA or 1,2-diacyl-sn-glycerol 3-phosphate) by esterifying an acyl-group to the sn-2 position of the glycerol backbone. PA is then transferred to the inner mitochondrial membrane to continue cardiolipin synthesis. Fourth, magnesium-dependent phosphatidate cytidylyltransferase catalyzes the conversion of PA into CDP-diacylglycerol. Fifth, CDP-diacylglycerol--glycerol-3-phosphate 3-phosphatidyltransferase synthesizes phosphatidylglycerophosphate (PGP). Sixth, phosphatidylglycerophosphatase and protein-tyrosine phosphatase dephosphorylates PGP to form phosphatidylglycerol (PG). Last, cardiolipin synthase catalyzes the synthesis of cardiolipin by transferring a phosphatidyl group from a second CDP-diacylglycerol to PG. It requires a divalent metal cation cofactor.

References:
PMID 16678169, PMID 21173190, PMID 22409430, PMID 18238778, PMID 16460752, PMID 24549054, PMID 7772607, PMID 14702039, PMID 17974005